One subsystem of AGORA2 Escherichia coli KTE105, a genome-scale metabolic model of Escherichia coli KTE105, version 2.01: 4 reactions and 6 genes.

- 4-hydroxybenzoate + H+ <=> CO2 + Phenol in the cytosol. 4 hydroxybenzoate carboxy lyase phenol forming, encoded by WI7_RS01795. MetaNetX MNXR7063.
- 4-nitrophenyl phosphate(2-) + H2O => H+ + phosphate + 4-Hydroxynitrobenzene, p-Nitrophenol in the cytosol. 4-Nitrophenyl phosphate phosphohydrolase (EC 3.1.3.1, 3.1.3.2, 3.1.3.41), encoded by (WP_000814390.1 or WI7_RS20995) or WP_000114248.1. MetaNetX MNXR6332.
- anthranilate + ATP <=> N-Adenylylanthranilate + Diphosphate in the cytosol. ATP:anthranilate N-adenylyltransferase, encoded by WI7_RS21955.
- Benzamide + H2O => benzoate + Ammonium in the cytosol. Acylamide aminohydrolase (EC 3.5.1.4), encoded by WI7_RS21620. MetaNetX MNXR93869.

Genes: WI7_RS01795, WP_000814390.1, WI7_RS20995, WP_000114248.1, WI7_RS21955, WI7_RS21620

Subsystem: Aminobenzoate degradation